One subsystem of bin93.mdl (vicru93/Community-scale-metabolic-modelling-in-AD), a genome-scale metabolic model of an organism or community that the file does not name: 11 reactions and 15 genes.
The model file names no subsystems; reactions are grouped by the subsystem or pathway that their identifiers have in BiGG, VMH, KEGG or MetaCyc, so a group may be only a fragment of its pathway.

1. 5-Amino-2-oxopentanoate:2-oxoglutarate aminotransferase, EC 2.6.1.9
   2-Oxoglutarate + L-histidinol-phosphate <-> L-Glutamate + imidazole acetol-phosphate  (cytosol)
   Genes: bin93.fa_assembly.RAST.CDS.1261 and bin93.fa_assembly.RAST.CDS.1261_mRNA

2. 1-(5-phospho-D-ribosyl)-ATP:diphosphate phospho-alpha-D-ribosyl-transferase, EC 2.4.2.17
   ATP + PRPP -> PPi + H+ + Phosphoribosyl-ATP  (cytosol)
   Genes: bin93.fa_assembly.RAST.CDS.1263

3. Phosphoribosyl-ATP pyrophosphohydrolase, EC 3.6.1.31
   H2O + Phosphoribosyl-ATP -> PPi + 2 H+ + Phosphoribosyl-AMP  (cytosol)
   Genes: bin93.fa_assembly.RAST.CDS.2044

4. 1-(5-phospho-D-ribosyl)-AMP 1,6-hydrolase, EC 3.5.4.19
   H2O + Phosphoribosyl-AMP <-> phosphoribosylformiminoaicar-phosphate  (cytosol)
   Genes: bin93.fa_assembly.RAST.CDS.2044

5. N-(5'-Phospho-D-ribosylformimino)-5-amino-1- (5''-phospho-D-ribosyl)-4-imidazolecarboxamide ketol-isomerase, EC 5.3.1.16
   H+ + phosphoribosylformiminoaicar-phosphate <-> phosphoribulosylformimino-AICAR-phosphate  (cytosol)
   Genes: bin93.fa_assembly.RAST.CDS.2046 and bin93.fa_assembly.RAST.CDS.2046_mRNA

6. Imidazole-glycerol-3-phosphate synthase, EC 2.4.2.-, 4.3.2.10, 4.1.3.-
   L-Glutamine + phosphoribulosylformimino-AICAR-phosphate -> L-Glutamate + 2 H+ + D-erythro-imidazol-glycerol-phosphate + AICAR  (cytosol)
   Genes: bin93.fa_assembly.RAST.CDS.2066_mRNA and bin93.fa_assembly.RAST.CDS.2066 and bin93.fa_assembly.RAST.CDS.2045_mRNA and bin93.fa_assembly.RAST.CDS.2045

7. D-erythro-1-(Imidazol-4-yl)glycerol 3-phosphate hydro-lyase, EC 4.2.1.19
   D-erythro-imidazol-glycerol-phosphate -> H2O + imidazole acetol-phosphate  (cytosol)
   Genes: bin93.fa_assembly.RAST.CDS.1260

8. L-Histidinol-phosphate phosphohydrolase, EC 3.1.3.15
   H2O + L-histidinol-phosphate -> Phosphate + L-Histidinol  (cytosol)
   Genes: bin93.fa_assembly.RAST.CDS.1260

9. L-Histidinol:NAD+ oxidoreductase, EC 1.1.1.23
   NAD + L-Histidinol <-> NADH + H+ + L-Histidinal  (cytosol)
   Genes: bin93.fa_assembly.RAST.CDS.1262 and bin93.fa_assembly.RAST.CDS.1262_mRNA

10. L-Histidinal:NAD+ oxidoreductase, EC 1.1.1.23
   H2O + NAD + L-Histidinal -> NADH + 2 H+ + L-Histidine  (cytosol)
   Genes: bin93.fa_assembly.RAST.CDS.1262 and bin93.fa_assembly.RAST.CDS.1262_mRNA

11. Imidazole acetaldehyde:NAD+ oxidoreductase, EC 1.2.1.3
   H2O + NAD + Imidazole acetaldehyde -> NADH + 2 H+ + 4-Imidazoleacetate  (cytosol)
   Genes: bin93.fa_assembly.RAST.CDS.351 and bin93.fa_assembly.RAST.CDS.351_mRNA

Genes: bin93.fa_assembly.RAST.CDS.1261, bin93.fa_assembly.RAST.CDS.1261_mRNA, bin93.fa_assembly.RAST.CDS.1263, bin93.fa_assembly.RAST.CDS.1260, bin93.fa_assembly.RAST.CDS.1262, bin93.fa_assembly.RAST.CDS.1262_mRNA, bin93.fa_assembly.RAST.CDS.2044, bin93.fa_assembly.RAST.CDS.2046, bin93.fa_assembly.RAST.CDS.2046_mRNA, bin93.fa_assembly.RAST.CDS.2066_mRNA, bin93.fa_assembly.RAST.CDS.2066, bin93.fa_assembly.RAST.CDS.2045_mRNA, bin93.fa_assembly.RAST.CDS.2045, bin93.fa_assembly.RAST.CDS.351, bin93.fa_assembly.RAST.CDS.351_mRNA

Subsystem: Histidine metabolism